Miscellaneous in Helicobacter pylori GAM246Ai
Subsystem of AGORA2 Helicobacter pylori GAM246Ai, a genome-scale metabolic model of Helicobacter pylori GAM246Ai, version 2.01. It holds 12 reactions and 27 genes.
Reactions are grouped by the subsystem they have in other AGORA2 strains.

reaction | equation | compartment | EC | gene rule | PMID
AMDH: Amide hydrolase | Amide + H2O <-> R total + Ammonium | cytoplasm | - | HMPREF1409_RS03870 | -
CSDPGS: cyclic 2,3-diphosphoglycerate synthase | 2,3-bisphosphonato-D-glycerate(5-) + ATP + H+ <-> ADP + Cyclic 2,3-bisphospho-D-glycerate + phosphate | cytoplasm | - | HMPREF1409_RS02655 | -
GLYALDPP: D-Glyceraldehyde 3-phosphate phosphatase | L-arginine + Glyceraldehyde 3-phosphate <-> H+ + L-N2-(2-Carboxyethyl)arginine + phosphate | cytoplasm | - | HMPREF1409_RS09030 or WP_001947703.1 | -
H2CO3D: Carboxylic Acid Dissociation | CO2 + H2O <-> H+ + Bicarbonate | cytoplasm | 4.2.1.1 | WP_001894273.1 or HMPREF1409_RS06450 or HMPREF1409_RS05965 or WP_001941380.1 | -
HMR_9492: Peptidylproline Cis-Trans-Isomerase | Peptidylproline-(Omega=0) <-> Peptidylproline-(Omega=180) | cytoplasm | 5.2.1.8 | WP_025449056.1 | -
HMR_9520: S-Adenosyl-L-Methionine:tRNA Guanine N7-Methyltransferase; | tRNA-Containing-N7-Methylguanine + S-Adenosyl-L-homocysteine + H+ <-> tRNA-Guanine + S-Adenosyl-L-methionine | cytoplasm | 2.1.1.33 | WP_001947443.1 or WP_001947507.1 or WP_001946716.1 or WP_001947445.1 or WP_001947375.1 or WP_001947011.1 or WP_001947925.1 or WP_002207188.1 or WP_001947727.1 or WP_001947188.1 | -
HMR_9522: Aminoacyl-tRNA Aminoacylhydrolase | N-Substituted-Aminoacyl-tRNA + H2O -> N-Substituted-Amino-Acid + tRNA | cytoplasm | 3.1.1.29 | HMPREF1409_RS09380 | -
OHNADOR: alcohol:NAD+ oxidoreductase | 2-Hydroxymethylnaphthalene + NAD+ <-> 2-Naphthaldehyde + H+ + NADH | cytoplasm | - | HMPREF1409_RS09705 or HMPREF1409_RS09770 or WP_025449193.1 | -
OHOR: alcohol:NAD+ oxidoreductase | 1-Hydroxymethylnaphthalene + NAD+ <-> 1-Naphthaldehyde + H+ + NADH | cytoplasm | - | HMPREF1409_RS09770 or WP_025449193.1 or HMPREF1409_RS09705 | -
POHNADOR: primary_alcohol:NAD+ oxidoreductase | Primary alcohol + NAD+ <-> Aldehyde + H+ + NADH | cytoplasm | - | HMPREF1409_RS09770 or WP_025449193.1 or HMPREF1409_RS09705 | -
PRDX: Peroxidase (Multiple Substrates) | Hydrogen peroxide + methanol -> formaldehyde + 2 H2O | cytoplasm | 1.11.1.21, 1.11.1.6, 1.11.1.7 | WP_001946737.1 or HMPREF1409_RS03265 or HMPREF1409_RS04665 or WP_000961638.1 | -
SOHOR: Secondary_alcohol:NAD+ oxidoreductase | Secondary alcohol + NAD+ <-> H+ + Ketone + NADH | cytoplasm | - | HMPREF1409_RS09770 or WP_025449193.1 or HMPREF1409_RS09705 | -